De Novo Triacylglycerol Biosynthesis TG(16:0/24:1(15Z)/20:2(11Z,14Z)) (SMP0159303)

Organism: Bos taurus
Category: Metabolite Pathway / Metabolic
Propagated by homology from SMP0032835

Reactions among these elements:
1. Dihydroxyacetone phosphate + NADH => Glycerol 3-phosphate + NAD; enzyme: Glycerol-3-phosphate dehydrogenase [NAD(+)], cytoplasmic (GPD1)
2. LysoPA(16:0/0:0) + Nervonoyl-CoA => Coenzyme A + PA(16:0/24:1(15Z)); enzyme: 1-Acyl-sn-glycerol-3-phosphate acyltransferase (AGPAT1)
3. PA(16:0/24:1(15Z)) + Water => DG(16:0/24:1(15Z)/0:0) + Phosphate; enzyme: Phosphatidate phosphatase
4. DG(16:0/24:1(15Z)/0:0) + Eicosadienoyl-CoA => TG(16:0/24:1(15Z)/20:2(11Z,14Z)) + Coenzyme A; enzyme: Diacylglycerol O-acyltransferase

Proteins:
Glycerol-3-phosphate dehydrogenase [NAD(+)], cytoplasmic (GPD1, Q5EA88)

Metabolites:
Coenzyme A; DG(16:0/24:1(15Z)/0:0); Dihydroxyacetone phosphate; Eicosadienoyl-CoA; Glycerol 3-phosphate; Hydrogen Ion; LysoPA(16:0/0:0); NAD; NADH; Nervonoyl-CoA; PA(16:0/24:1(15Z)); Phosphate; TG(16:0/24:1(15Z)/20:2(11Z,14Z)); Water

Summary:
A triglyceride (TG, triacylglycerol, TAG, or triacylglyceride) is an ester derived from glycerol and three fatty acids. Triglycerides are the main constituents of body fat in humans and other animals, as well as vegetable fat. They are also present in the blood to enable the bidirectional transference of adipose fat and blood glucose from the liver, and are a major component of human skin oils. (Wikipedia) De novo biosynthesis of triglycerides is also known as the phosphatidic acid pathway, and it is mainly associated with the liver and adipose tissue. All membrane-localized enzymes are coloured dark green in the image. First, dihydroxyacetone phosphate (or glycerone phosphate) from glycolysis is used by the cytosolic enzyme glycerol-3-phosphate dehydrogenase [NAD(+)] to synthesize sn-glycerol 3-phosphate. Second, the mitochondrial outer membrane enzyme glycerol-3-phosphate acyltransferase esterifies an acyl-group to the sn-1 position of sn-glycerol 3-phosphate to form 1-acyl-sn-glycerol 3-phosphate (lysophosphatidic acid or LPA). The next three steps are localized to the endoplasmic reticulum membrane. The enzyme 1-acyl-sn-glycerol-3-phosphate acyltransferase converts LPA into phosphatidic acid (1,2-diacyl-sn-glycerol 3-phosphate) by esterifying an acyl-group to the sn-2 position of the glycerol backbone. Next, magnesium-dependent phosphatidate phosphatase catalyzes the conversion of phosphatidic acid into diacylglycerol. Last, the enzyme diacylglycerol O-acyltransferase synthesizes triacylglycerol from diacylglycerol and a fatty acyl-CoA.

References:
PMID 16305752, PMID 16276094, PMID 11860120, PMID 19393038, PMID 11827942, PMID 12077321